# Monobactam biosynthesis - Zymomonas mobilis subsp. pomaceae ATCC 29192
KEGG pathway zmp00261
Organism: Zymomonas mobilis subsp. pomaceae ATCC 29192 (Prokaryotes > Bacteria > Alphaproteobacteria > Zymomonas)
Projected from a reference pathway through KEGG orthologs, so not all of it need apply to this organism.
Class: Metabolism > Biosynthesis of other secondary metabolites

## Reactions
* L-Aspartate => 4-Phospho-L-aspartate. ATP + L-Aspartate <=> ADP + 4-Phospho-L-aspartate (R00480, EC 2.7.2.4). Catalysed by aspartate kinase: Zymop_1462.
* Sulfate => Adenylyl sulfate. ATP + Sulfate <=> Diphosphate + Adenylyl sulfate (R00529, EC 2.7.7.4). Catalysed by sulfate adenylyltransferase subunit 1: Zymop_1086; sulfate adenylyltransferase subunit 2: Zymop_1085.
* Pyruvate + L-Aspartate 4-semialdehyde => (2S,4S)-4-Hydroxy-2,3,4,5-tetrahydrodipicolinate. L-Aspartate 4-semialdehyde + Pyruvate <=> (2S,4S)-4-Hydroxy-2,3,4,5-tetrahydrodipicolinate + H2O (R10147, EC 4.3.3.7). Catalysed by 4-hydroxy-tetrahydrodipicolinate synthase: Zymop_0519.
* (2S,4S)-4-Hydroxy-2,3,4,5-tetrahydrodipicolinate => 2,3,4,5-Tetrahydrodipicolinate. 2,3,4,5-Tetrahydrodipicolinate + NAD+ + H2O <=> (2S,4S)-4-Hydroxy-2,3,4,5-tetrahydrodipicolinate + NADH + H+ (R04198, EC 1.17.1.8). Catalysed by 4-hydroxy-tetrahydrodipicolinate reductase: Zymop_0531.
* (2S,4S)-4-Hydroxy-2,3,4,5-tetrahydrodipicolinate => 2,3,4,5-Tetrahydrodipicolinate. 2,3,4,5-Tetrahydrodipicolinate + NADP+ + H2O <=> (2S,4S)-4-Hydroxy-2,3,4,5-tetrahydrodipicolinate + NADPH + H+ (R04199, EC 1.17.1.8). Catalysed by 4-hydroxy-tetrahydrodipicolinate reductase: Zymop_0531.

## Other genes on the map
* Zymop_1659: aspartate-semialdehyde dehydrogenase [K00133; EC 1.2.1.11]
